A KEGG organism pathway
Organism: Acidipropionibacterium virtanenii (Prokaryotes > Bacteria > Actinomycetota > Acidipropionibacterium) (part 2 of 2)
Genes are placed on KEGG's reference pathway by orthology. The organism may not use every step.

[Reaction sequence 13]
Step 1: L-Glutamine => Carbamoyl phosphate. 2 ATP + L-Glutamine + HCO3- + H2O <=> 2 ADP + Orthophosphate + L-Glutamate + Carbamoyl phosphate (R00575, EC 6.3.5.5). Catalysed by carbamoyl-phosphate synthase large subunit: carB (JS278_01824); carbamoyl-phosphate synthase small subunit: carA (JS278_01825).
Step 2: Carbamoyl phosphate => N-Carbamoyl-L-aspartate. Carbamoyl phosphate + L-Aspartate <=> Orthophosphate + N-Carbamoyl-L-aspartate (R01397, EC 2.1.3.2). Catalysed by aspartate carbamoyltransferase catalytic subunit: pyrB (JS278_00166).
Step 3: N-Carbamoyl-L-aspartate => (S)-Dihydroorotate. (S)-Dihydroorotate + H2O <=> N-Carbamoyl-L-aspartate (R01993, EC 3.5.2.3). Catalysed by dihydroorotase: pyrC (JS278_01826).
Step 4: (S)-Dihydroorotate => Orotate. (S)-Dihydroorotate + Fumarate <=> Orotate + Succinate (R01867, EC 1.3.98.1). Catalysed by dihydroorotate dehydrogenase (fumarate): preA (JS278_02796). Alternatively: (S)-Dihydroorotate + NAD+ <=> Orotate + H+ + NADH (R01869, EC 1.3.1.14). Catalysed by dihydroorotate dehydrogenase electron transfer subunit: pyrK (JS278_01823); dihydroorotate dehydrogenase (NAD+) catalytic subunit: pyrDB (JS278_01822).
Step 5: Orotate + 5-Phospho-alpha-D-ribose 1-diphosphate => Orotidine 5'-phosphate. Orotidine 5'-phosphate + Diphosphate <=> Orotate + 5-Phospho-alpha-D-ribose 1-diphosphate (R01870, EC 2.4.2.10). Catalysed by orotate phosphoribosyltransferase: pyrE_2 (JS278_01820).
Step 6: Orotidine 5'-phosphate => UMP. Orotidine 5'-phosphate <=> UMP + CO2 (R00965, EC 4.1.1.23). Catalysed by orotidine-5'-phosphate decarboxylase: pyrF (JS278_01821).

[Reaction sequence 14 (genes listed for only part of it)]
Step 1: Chorismate <=> Isochorismate (R01717, EC 5.4.4.2). Catalysed by menaquinone-specific isochorismate synthase: menF (JS278_00883), entC (JS278_01941).
Step 2: Isochorismate => 2-Succinyl-5-enolpyruvyl-6-hydroxy-3-cyclohexene-1-carboxylate. Isochorismate + 2-Oxoglutarate <=> 2-Succinyl-5-enolpyruvyl-6-hydroxy-3-cyclohexene-1-carboxylate + CO2 (R08165, EC 2.2.1.9). Catalysed by 2-succinyl-5-enolpyruvyl-6-hydroxy-3-cyclohexene-1-carboxylate synthase: menD (JS278_01942).
Step 3: 2-Succinyl-5-enolpyruvyl-6-hydroxy-3-cyclohexene-1-carboxylate => (1R,6R)-6-Hydroxy-2-succinylcyclohexa-2,4-diene-1-carboxylate. Reaction R08166. No gene is listed for this step.
Step 4: (1R,6R)-6-Hydroxy-2-succinylcyclohexa-2,4-diene-1-carboxylate => 2-Succinylbenzoate. 2-Succinylbenzoate + H2O <=> (1R,6R)-6-Hydroxy-2-succinylcyclohexa-2,4-diene-1-carboxylate (R04031, EC 4.2.1.113). Catalysed by o-succinylbenzoate synthase: menC (JS278_01943).
Step 5: 2-Succinylbenzoate => 2-Succinylbenzoyl-CoA. ATP + 2-Succinylbenzoate + CoA <=> AMP + Diphosphate + 2-Succinylbenzoyl-CoA (R04030, EC 6.2.1.26). Catalysed by o-succinylbenzoate---CoA ligase: menE (JS278_01940).
Step 6: 2-Succinylbenzoyl-CoA => 1,4-Dihydroxy-2-naphthoyl-CoA. 2-Succinylbenzoyl-CoA <=> 1,4-Dihydroxy-2-naphthoyl-CoA + H2O (R07263, EC 4.1.3.36). Catalysed by naphthoate synthase: menB (JS278_01939).
Step 7: 1,4-Dihydroxy-2-naphthoyl-CoA => 1,4-Dihydroxy-2-naphthoate. Reaction R07262. No gene is listed for this step.
Step 8: 1,4-Dihydroxy-2-naphthoate + all-trans-Polyprenyl diphosphate => Demethylmenaquinol. all-trans-Polyprenyl diphosphate + 1,4-Dihydroxy-2-naphthoate <=> Demethylmenaquinol + Diphosphate + CO2 (R10757, EC 2.5.1.74). Catalysed by 1,4-dihydroxy-2-naphthoate polyprenyltransferase: menA (JS278_00874).
Step 9: Demethylmenaquinol => Menaquinol. Demethylmenaquinol + S-Adenosyl-L-methionine <=> Menaquinol + S-Adenosyl-L-homocysteine (R09736, EC 2.1.1.163). Catalysed by demethylmenaquinone methyltransferase / 2-methoxy-6-polyprenyl-1,4-benzoquinol methylase: menG_1 (JS278_00878).

[Reaction sequence 15 (genes listed for only part of it)]
Step 1: GTP => 2,5-Diamino-6-(5-phospho-D-ribosylamino)pyrimidin-4(3H)-one. Reaction R00425 (ribBA), as in step 1 of reaction sequence 11.
Step 2: 2,5-Diamino-6-(5-phospho-D-ribosylamino)pyrimidin-4(3H)-one => Dihydroneopterin phosphate. Reaction R11072. No gene is listed for this step.
Step 3: Dihydroneopterin phosphate => 7,8-Dihydroneopterin. Reaction R04621. No gene is listed for this step.
Step 4: 7,8-Dihydroneopterin => 6-(Hydroxymethyl)-7,8-dihydropterin. 7,8-Dihydroneopterin <=> Glycolaldehyde + 6-(Hydroxymethyl)-7,8-dihydropterin (R03504, EC 4.1.2.25). Catalysed by 7,8-dihydroneopterin aldolase/epimerase/oxygenase: folB (JS278_00661).
Step 5: 6-(Hydroxymethyl)-7,8-dihydropterin => 6-Hydroxymethyl-7,8-dihydropterin diphosphate. ATP + 6-(Hydroxymethyl)-7,8-dihydropterin <=> AMP + 6-Hydroxymethyl-7,8-dihydropterin diphosphate (R03503, EC 2.7.6.3). Catalysed by 2-amino-4-hydroxy-6-hydroxymethyldihydropteridine diphosphokinase: folK (JS278_00662).
Step 6: From the product of step 4: 6-(Hydroxymethyl)-7,8-dihydropterin => Dihydropteroate. 6-(Hydroxymethyl)-7,8-dihydropterin + 4-Aminobenzoate <=> Dihydropteroate + H2O (R03066, EC 2.5.1.15). Catalysed by dihydropteroate synthase: folP1 (JS278_00660), folP2 (JS278_02462).
Step 7: From the product of step 5: 6-Hydroxymethyl-7,8-dihydropterin diphosphate => Dihydropteroate. 6-Hydroxymethyl-7,8-dihydropterin diphosphate + 4-Aminobenzoate <=> Diphosphate + Dihydropteroate (R03067, EC 2.5.1.15). Catalysed by dihydropteroate synthase: folP1, folP2.
Step 8: Dihydropteroate => Dihydrofolate. ATP + Dihydropteroate + L-Glutamate <=> ADP + Orthophosphate + Dihydrofolate (R02237, EC 6.3.2.12, 6.3.2.17). Catalysed by dihydrofolate synthase / folylpolyglutamate synthase: folC (JS278_02004).
Step 9: Dihydrofolate <=> Tetrahydrofolate. Tetrahydrofolate + NAD+ <=> Dihydrofolate + NADH + H+ (R00936, EC 1.5.1.3). Catalysed by dihydrofolate reductase: folA_1 (JS278_01114). Alternatively: Tetrahydrofolate + NADP+ <=> Dihydrofolate + NADPH + H+ (R00939, EC 1.5.1.3). Catalysed by dihydrofolate reductase: folA_1.

[Reaction sequence 16 (genes listed for only part of it)]
Step 1: Malonyl-[acyl-carrier protein] => Malonyl-[acp] methyl ester. Reaction R09543. No gene is listed for this step.
Step 2: Malonyl-[acp] methyl ester => 3-Ketoglutaryl-[acp] methyl ester. Malonyl-[acp] methyl ester + Malonyl-[acyl-carrier protein] <=> 3-Ketoglutaryl-[acp] methyl ester + CO2 + Acyl-carrier protein (R10115, EC 2.3.1.179). Catalysed by 3-oxoacyl-[acyl-carrier-protein] synthase II: fabF_2 (JS278_01839).
Step 3: 3-Ketoglutaryl-[acp] methyl ester => 3-Hydroxyglutaryl-[acp] methyl ester. 3-Ketoglutaryl-[acp] methyl ester + NADPH + H+ <=> 3-Hydroxyglutaryl-[acp] methyl ester + NADP+ (R10116, EC 1.1.1.100). Catalysed by 3-oxoacyl-[acyl-carrier protein] reductase: fabG_1 (JS278_00024), fabG_2 (JS278_00219), gdhI (JS278_01252).
Step 4: 3-Hydroxyglutaryl-[acp] methyl ester => Enoylglutaryl-[acp] methyl ester. 3-Hydroxyglutaryl-[acp] methyl ester <=> Enoylglutaryl-[acp] methyl ester + H2O (R10117, EC 4.2.1.59). Catalysed by 3-hydroxyacyl-[acyl-carrier-protein] dehydratase: fabZ (JS278_00221).
Step 5: Enoylglutaryl-[acp] methyl ester => Glutaryl-[acp] methyl ester. Reaction R10118. No gene is listed for this step.
Step 6: Glutaryl-[acp] methyl ester => 3-Ketopimeloyl-[acp] methyl ester. Glutaryl-[acp] methyl ester + Malonyl-[acyl-carrier protein] <=> 3-Ketopimeloyl-[acp] methyl ester + CO2 + Acyl-carrier protein (R10119, EC 2.3.1.179). Catalysed by 3-oxoacyl-[acyl-carrier-protein] synthase II: fabF_2.
Step 7: 3-Ketopimeloyl-[acp] methyl ester => 3-Hydroxypimeloyl-[acp] methyl ester. 3-Ketopimeloyl-[acp] methyl ester + NADPH + H+ <=> 3-Hydroxypimeloyl-[acp] methyl ester + NADP+ (R10120, EC 1.1.1.100). Catalysed by 3-oxoacyl-[acyl-carrier protein] reductase: fabG_1, fabG_2, gdhI.
Step 8: 3-Hydroxypimeloyl-[acp] methyl ester => Enoylpimeloyl-[acp] methyl ester. 3-Hydroxypimeloyl-[acp] methyl ester <=> Enoylpimeloyl-[acp] methyl ester + H2O (R10121, EC 4.2.1.59). Catalysed by 3-hydroxyacyl-[acyl-carrier-protein] dehydratase: fabZ.
Step 9: Enoylpimeloyl-[acp] methyl ester => Pimeloyl-[acyl-carrier protein] methyl ester. Reaction R10122. No gene is listed for this step.
Step 10: Pimeloyl-[acyl-carrier protein] methyl ester => Pimeloyl-[acyl-carrier protein]. Reaction R09725. No gene is listed for this step.

[Reaction sequence 17 (genes listed for only part of it)]
Step 1: Sulfur-carrier protein => Adenylyl-[sulfur-carrier protein]. Reaction R07459. No gene is listed for this step.
Step 2: Adenylyl-[sulfur-carrier protein] => Thiocarboxy-[sulfur-carrier protein]. Reaction R07461. No gene is listed for this step.
Step 3: New starting compound: L-Tyrosine => Iminoglycine. Reaction R10246. No gene is listed for this step.
Step 4: 1-Deoxy-D-xylulose 5-phosphate + Iminoglycine + Thiocarboxy-[sulfur-carrier protein] => 2-[(2R,5Z)-2-Carboxy-4-methylthiazol-5(2H)-ylidene]ethyl phosphate. 1-Deoxy-D-xylulose 5-phosphate + Iminoglycine + Thiocarboxy-[sulfur-carrier protein] <=> 2-[(2R,5Z)-2-Carboxy-4-methylthiazol-5(2H)-ylidene]ethyl phosphate + Sulfur-carrier protein + 2 H2O (R10247, EC 2.8.1.10). Catalysed by thiazole synthase: thiG (JS278_00136).
Step 5: 2-[(2R,5Z)-2-Carboxy-4-methylthiazol-5(2H)-ylidene]ethyl phosphate => 2-(2-Carboxy-4-methylthiazol-5-yl)ethyl phosphate. Reaction R09977. No gene is listed for this step.
Step 6: New starting compound: Aminoimidazole ribotide => 4-Amino-2-methyl-5-(phosphooxymethyl)pyrimidine. Aminoimidazole ribotide + S-Adenosyl-L-methionine <=> 4-Amino-2-methyl-5-(phosphooxymethyl)pyrimidine + 5'-Deoxyadenosine + L-Methionine + Formate + CO (R03472, EC 4.1.99.17). Catalysed by phosphomethylpyrimidine synthase: thiC (JS278_00170).
Step 7: 4-Amino-2-methyl-5-(phosphooxymethyl)pyrimidine => 4-Amino-5-hydroxymethyl-2-methylpyrimidine diphosphate. ATP + 4-Amino-2-methyl-5-(phosphooxymethyl)pyrimidine <=> ADP + 4-Amino-5-hydroxymethyl-2-methylpyrimidine diphosphate (R04509, EC 2.7.4.7). Catalysed by hydroxymethylpyrimidine/phosphomethylpyrimidine kinase: thiD (JS278_03019).
Step 8: 4-Amino-5-hydroxymethyl-2-methylpyrimidine diphosphate + 2-(2-Carboxy-4-methylthiazol-5-yl)ethyl phosphate => Thiamin monophosphate. 4-Amino-5-hydroxymethyl-2-methylpyrimidine diphosphate + 2-(2-Carboxy-4-methylthiazol-5-yl)ethyl phosphate <=> Thiamin monophosphate + Diphosphate + CO2 (R10712, EC 2.5.1.3). Catalysed by thiamine-phosphate pyrophosphorylase: thiE_1 (JS278_02069), thiE_2 (JS278_03018).
Step 9: Thiamin monophosphate => Thiamin diphosphate. ATP + Thiamin monophosphate <=> ADP + Thiamin diphosphate (R00617, EC 2.7.4.16). Catalysed by thiamine-monophosphate kinase: thiL (JS278_01432).

[Reaction sequence 18 (genes listed for only part of it)]
Step 1: GTP => (8S)-3',8-Cyclo-7,8-dihydroguanosine 5'-triphosphate. GTP + S-Adenosyl-L-methionine + Reduced acceptor <=> (8S)-3',8-Cyclo-7,8-dihydroguanosine 5'-triphosphate + 5'-Deoxyadenosine + L-Methionine + Acceptor (R09394, EC 4.1.99.22). Catalysed by GTP 3',8-cyclase: moaA2 (JS278_03029).
Step 2: (8S)-3',8-Cyclo-7,8-dihydroguanosine 5'-triphosphate => Precursor Z. (8S)-3',8-Cyclo-7,8-dihydroguanosine 5'-triphosphate + H2O <=> Precursor Z + Diphosphate (R11372, EC 4.6.1.17). Catalysed by cyclic pyranopterin monophosphate synthase: moaC2 (JS278_03024).
Step 3: Precursor Z => Molybdopterin. Precursor Z + 2 Thiocarboxy-[sulfur-carrier protein] <=> Molybdopterin + 2 Sulfur-carrier protein (R09395, EC 2.8.1.12). Catalysed by molybdopterin synthase catalytic subunit: moaE2_2 (JS278_03027).
Step 4: Molybdopterin => Adenylated molybdopterin. Reaction R09726. No gene is listed for this step.
Step 5: Adenylated molybdopterin => Molybdoenzyme molybdenum cofactor. Adenylated molybdopterin + Molybdate <=> Molybdoenzyme molybdenum cofactor + AMP + H2O (R09735, EC 2.10.1.1). Catalysed by molybdopterin molybdotransferase: moeA1 (JS278_02379), moaE2_1 (JS278_03025).

[Further reactions]
* 2-Methoxy-6-all-trans-polyprenyl-1,4-benzoquinol => 5-Methoxy-2-methyl-3-(all-trans-polyprenyl)benzene-1,4-diol. S-Adenosyl-L-methionine + 2-Methoxy-6-all-trans-polyprenyl-1,4-benzoquinol <=> S-Adenosyl-L-homocysteine + 5-Methoxy-2-methyl-3-(all-trans-polyprenyl)benzene-1,4-diol (R09737, EC 2.1.1.201). Catalysed by demethylmenaquinone methyltransferase / 2-methoxy-6-polyprenyl-1,4-benzoquinol methylase: menG_1.
* D-Fructose 6-phosphate => D-Mannose 6-phosphate. D-Mannose 6-phosphate <=> D-Fructose 6-phosphate (R00772, EC 5.3.1.8). Catalysed by mannose-6-phosphate isomerase: manA_1 (JS278_02424), manA_2 (JS278_02956).
* D-Glucose 1-phosphate => UDP-glucose. UTP + D-Glucose 1-phosphate <=> Diphosphate + UDP-glucose (R00289, EC 2.7.7.9). Catalysed by UTP--glucose-1-phosphate uridylyltransferase: JS278_02385.
* UDP-glucose => UDP-glucuronate. UDP-glucose + H2O + 2 NAD+ <=> UDP-glucuronate + 2 NADH + 2 H+ (R00286, EC 1.1.1.22). Catalysed by UDPglucose 6-dehydrogenase: ugd (JS278_02206).
* beta-D-Glucuronoside => D-Glucuronate. H2O + beta-D-Glucuronoside <=> D-Glucuronate + Alcohol (R01478, EC 3.2.1.31). Catalysed by beta-glucuronidase: uidA (JS278_02944).
* 2-Oxo-3-hydroxy-4-phosphobutanoate <=> O-Phospho-4-hydroxy-L-threonine. O-Phospho-4-hydroxy-L-threonine + 2-Oxoglutarate <=> 2-Oxo-3-hydroxy-4-phosphobutanoate + L-Glutamate (R05085, EC 2.6.1.52). Catalysed by phosphoserine aminotransferase: serC (JS278_02403).
* 2-Dehydropantoate => (R)-Pantoate. (R)-Pantoate + NADP+ <=> 2-Dehydropantoate + NADPH + H+ (R02472, EC 1.1.1.169). Catalysed by 2-dehydropantoate 2-reductase: panE (JS278_00095), JS278_01704, JS278_01835.
* Dethiobiotin => Biotin. Dethiobiotin + Sulfur donor + 2 S-Adenosyl-L-methionine + 2 e- + 2 H+ <=> Biotin + 2 L-Methionine + 2 5'-Deoxyadenosine (R01078, EC 2.8.1.6). Catalysed by biotin synthase: bioB (JS278_02290).
* L-Valine <=> 3-Methyl-2-oxobutanoic acid. L-Valine + 2-Oxoglutarate <=> 3-Methyl-2-oxobutanoic acid + L-Glutamate (R01214, EC 2.6.1.42). Catalysed by branched-chain amino acid aminotransferase: ilvE (JS278_01419).
* Fe-coproporphyrin III => Heme. Fe-coproporphyrin III + 2 S-Adenosyl-L-methionine <=> Heme + 2 CO2 + 2 5'-Deoxyadenosine + 2 L-Methionine (R12002, EC 1.3.98.6). Catalysed by AdoMet-dependent heme synthase: mftC (JS278_00385).
* D-Ribose 5-phosphate + D-Glyceraldehyde 3-phosphate + L-Glutamine => Pyridoxal phosphate. D-Ribose 5-phosphate + D-Glyceraldehyde 3-phosphate + L-Glutamine <=> Pyridoxal phosphate + L-Glutamate + 3 H2O + Orthophosphate (R10089, EC 4.3.3.6). Catalysed by pyridoxal 5'-phosphate synthase pdxS subunit: pdxS (JS278_01860); pyridoxal 5'-phosphate synthase pdxT subunit: pdxT (JS278_01859).
* Chorismate => 4-Amino-4-deoxychorismate. Chorismate + L-Glutamine <=> 4-Amino-4-deoxychorismate + L-Glutamate (R01716, EC 2.6.1.85). Catalysed by para-aminobenzoate synthetase component II: trpG (JS278_02746).
* 4-Amino-4-deoxychorismate => 4-Aminobenzoate. 4-Amino-4-deoxychorismate <=> 4-Aminobenzoate + Pyruvate (R05553, EC 4.1.3.38). Catalysed by 4-amino-4-deoxychorismate lyase: dat_1 (JS278_00235), dat_2 (JS278_00633).
* Phylloquinone => Phylloquinol. Phylloquinone + NADH + H+ <=> Phylloquinol + NAD+ (R03816, EC 1.6.5.2). Catalysed by NAD(P)H dehydrogenase (quinone): qorB (JS278_02571).
* Heme => Heme O. Heme + H2O + trans,trans-Farnesyl diphosphate <=> Heme O + Diphosphate (R07411, EC 2.5.1.141). Catalysed by heme o synthase: ctaB (JS278_01225).
* Heme O => Heme A. Heme O + H2O + 2 Acceptor <=> Heme A + 2 Reduced acceptor (R07412, EC 1.17.99.9). Catalysed by heme a synthase: ctaA_1 (JS278_01226), ctaA_2 (JS278_02145).
* GTP => 7,8-Dihydroneopterin 3'-triphosphate. GTP + H2O <=> 7,8-Dihydroneopterin 3'-triphosphate + Formate (R00424, EC 3.5.4.16). Catalysed by GTP cyclohydrolase IA: folE (JS278_00657).
* 4-Methyl-5-(2-phosphooxyethyl)thiazole + 4-Amino-5-hydroxymethyl-2-methylpyrimidine diphosphate => Thiamin monophosphate. 4-Amino-5-hydroxymethyl-2-methylpyrimidine diphosphate + 4-Methyl-5-(2-phosphooxyethyl)thiazole <=> Diphosphate + Thiamin monophosphate (R03223, EC 2.5.1.3). Catalysed by thiamine-phosphate pyrophosphorylase: thiE_1, thiE_2.
* Menaquinone => Menaquinol. Menaquinone + H+ + NADH <=> Menaquinol + NAD+ (R02964, EC 1.6.5.2). Catalysed by NAD(P)H dehydrogenase (quinone): qorB.
* NAD+ => NADP+. ATP + NAD+ <=> ADP + NADP+ (R00104, EC 2.7.1.23). Catalysed by NAD+ kinase: ppnK (JS278_01393).
* Dihydrofolate <=> Folate. Dihydrofolate + NAD+ <=> Folate + NADH + H+ (R02235, EC 1.5.1.3). Catalysed by dihydrofolate reductase: folA_1.
* Folate => Tetrahydrofolate. Tetrahydrofolate + 2 NAD+ <=> Folate + 2 NADH + 2 H+ (R00937, EC 1.5.1.3). Catalysed by dihydrofolate reductase: folA_1.
* Tetrahydrofolate <=> THF-L-glutamate. ATP + Tetrahydrofolate + L-Glutamate <=> ADP + Orthophosphate + THF-L-glutamate (R00942, EC 6.3.2.17). Catalysed by dihydrofolate synthase / folylpolyglutamate synthase: folC.
* Folate => Tetrahydrofolate. Tetrahydrofolate + 2 NADP+ <=> Folate + 2 NADPH + 2 H+ (R00940, EC 1.5.1.3). Catalysed by dihydrofolate reductase: folA_1.
* Dihydrofolate <=> Folate. Dihydrofolate + NADP+ <=> Folate + NADPH + H+ (R02236, EC 1.5.1.3). Catalysed by dihydrofolate reductase: folA_1.
* 4-Amino-5-hydroxymethyl-2-methylpyrimidine => 4-Amino-2-methyl-5-(phosphooxymethyl)pyrimidine. ATP + 4-Amino-5-hydroxymethyl-2-methylpyrimidine <=> ADP + 4-Amino-2-methyl-5-(phosphooxymethyl)pyrimidine (R03471, EC 2.7.1.49). Catalysed by hydroxymethylpyrimidine/phosphomethylpyrimidine kinase: thiD.
* Enzyme N6-(dihydrolipoyl)lysine <=> Enzyme N6-(lipoyl)lysine. Enzyme N6-(dihydrolipoyl)lysine + NAD+ <=> Enzyme N6-(lipoyl)lysine + NADH + H+ (R07618, EC 1.8.1.4). Catalysed by dihydrolipoyl dehydrogenase: lpdC (JS278_01724).
* Pyridoxal <=> Pyridoxal phosphate. ATP + Pyridoxal <=> ADP + Pyridoxal phosphate (R00174, EC 2.7.1.35). Catalysed by pyridoxine kinase: pdxK (JS278_01073), pdxY (JS278_01722).
* L-Methionine => S-Adenosyl-L-methionine. Orthophosphate + Diphosphate + S-Adenosyl-L-methionine <=> ATP + L-Methionine + H2O (R00177, EC 2.5.1.6). Catalysed by S-adenosylmethionine synthetase: metK (JS278_01644).
* Nicotinate => Nicotinate D-ribonucleotide. Nicotinate D-ribonucleotide + Diphosphate + ADP + Orthophosphate <=> Nicotinate + 5-Phospho-alpha-D-ribose 1-diphosphate + ATP + H2O + H+ (R01724, EC 6.3.4.21). Catalysed by nicotinate phosphoribosyltransferase: pncB1 (JS278_01104).
* Cob(I)alamin => Cobamide coenzyme. ATP + Cob(I)alamin <=> Triphosphate + Cobamide coenzyme (R01492, EC 2.5.1.17). Catalysed by cob(I)alamin adenosyltransferase: JS278_01547; cob(I)alamin adenosyltransferase: btuR.
* Pyridoxine <=> Pyridoxine phosphate. ATP + Pyridoxine <=> ADP + Pyridoxine phosphate (R01909, EC 2.7.1.35). Catalysed by pyridoxine kinase: pdxK, pdxY.
* L-Cysteine => [Enzyme]-S-sulfanylcysteine. [Enzyme]-cysteine + L-Cysteine <=> [Enzyme]-S-sulfanylcysteine + L-Alanine (R07460, EC 2.8.1.7). Catalysed by cysteine desulfurase: iscS (JS278_01567).
* Octanoic acid => [Lipoyl-carrier protein E2]-N6-octanoyl-L-lysine. ATP + Octanoic acid + Lipoyl-carrier protein E2 <=> [Lipoyl-carrier protein E2]-N6-octanoyl-L-lysine + AMP + Diphosphate (R12429, EC 6.3.1.20). Catalysed by lipoate---protein ligase: JS278_00066.
* 7,8-Dihydrobiopterin => Tetrahydrobiopterin. Tetrahydrobiopterin + NADP+ <=> 7,8-Dihydrobiopterin + NADPH + H+ (R11765, EC 1.5.1.3). Catalysed by dihydrofolate reductase: folA_1.
* THF-polyglutamate <=> THF-polyglutamate. ATP + THF-polyglutamate(n) + L-Glutamate <=> ADP + Orthophosphate + THF-polyglutamate(n+1) (R04241, EC 6.3.2.17). Catalysed by dihydrofolate synthase / folylpolyglutamate synthase: folC.

Name of this pathway: Biosynthesis of cofactors - Acidipropionibacterium virtanenii
KEGG pathway acij01240

[Modules complete in this genome]
* Adenine ribonucleotide biosynthesis, IMP => ADP,ATP (M00049)
* Pyrimidine ribonucleotide biosynthesis, UMP => UDP/UTP,CDP/CTP (M00052)
* C1-unit interconversion, prokaryotes (M00140)
* NAD biosynthesis, aspartate => quinolinate => NAD (M00115)
* Coenzyme A biosynthesis, pantothenate => CoA (M00120)
* Lipoic acid biosynthesis, plants and bacteria, octanoyl-ACP => dihydrolipoyl-E2/H (M00881)
* Pyridoxal phosphate biosynthesis, R5P + glyceraldehyde-3P + glutamine => pyridoxal-P (M00916)
